Oxidative Phosphorylation in Homo sapiens
Subsystem of HL_60_TB_Zielinski_2017_core (PhysiCelldFBA/dfba_sbml_models), a genome-scale metabolic model of Homo sapiens. It holds 5 reactions and 56 genes.
The model file names no subsystems; reactions are grouped by the subsystem or pathway that their identifiers have in BiGG, VMH, KEGG or MetaCyc, so a group may be only a fragment of its pathway.

1. thioredoxin reductase (NADPH), EC 1.6.4.5, 1.8.1.9
   H+ + NADPH + Oxidized thioredoxin => NADP+ + Reduced thioredoxin  (cytosol)
   Genes: TXNRD1 or TXNRD1 or TXNRD1 or TXNRD1

2. NADH2 u10m
   5 H+ [mitochondrion] + NADH [mitochondrion] + Ubiquinone-10 [mitochondrion] => NAD+ [mitochondrion] + Ubiquinol-10 [mitochondrion] + 4 H+ [t]
   Genes: (NDUFA12 and NDUFA13 and MT-ND1 and MT-ND2 and MT-ND3 and MT-ND4 and MT-ND4L and MT-ND5 and MT-ND6 and NDUFA1 and NDUFA10 and NDUFA11 and NDUFA2 and NDUFA3 and COXFA4 and NDUFA5 and NDUFA6 and NDUFA7 and NDUFA8 and NDUFA9 and NDUFAB1 and NDUFB1 and NDUFB10 and NDUFB2 and NDUFB3 and NDUFB4 and NDUFB5 and NDUFB6 and NDUFB7 and NDUFB8 and NDUFB9 and NDUFC1 and NDUFC2 and NDUFS1 and NDUFS2 and NDUFS3 and NDUFS4 and NDUFS5 and NDUFS6 and NDUFS7 and NDUFS8 and NDUFV1 and NDUFV2 and NDUFV3 and TUSC3) or (NDUFA12 and NDUFA13 and MT-ND1 and MT-ND2 and MT-ND3 and MT-ND4 and MT-ND4L and MT-ND5 and MT-ND6 and NDUFA1 and NDUFA10 and NDUFA11 and NDUFA2 and NDUFA3 and COXFA4 and NDUFA5 and NDUFA6 and NDUFA7 and NDUFA8 and NDUFA9 and NDUFAB1 and NDUFB1 and NDUFB10 and NDUFB2 and NDUFB3 and NDUFB4 and NDUFB5 and NDUFB6 and NDUFB7 and NDUFB8 and NDUFB9 and NDUFC1 and NDUFC2 and NDUFS1 and NDUFS2 and NDUFS3 and NDUFS4 and NDUFS5 and NDUFS6 and NDUFS7 and NDUFS8 and NDUFV1 and NDUFV2 and NDUFV3 and TUSC3) or (NDUFA12 and NDUFA13 and MT-ND1 and MT-ND2 and MT-ND3 and MT-ND4 and MT-ND4L and MT-ND5 and MT-ND6 and NDUFA1 and NDUFA10 and NDUFA11 and NDUFA2 and NDUFA3 and COXFA4 and NDUFA5 and NDUFA6 and NDUFA7 and NDUFA8 and NDUFA9 and NDUFAB1 and NDUFB1 and NDUFB10 and NDUFB2 and NDUFB3 and NDUFB4 and NDUFB5 and NDUFB6 and NDUFB7 and NDUFB8 and NDUFB9 and NDUFC1 and NDUFC2 and NDUFS1 and NDUFS2 and NDUFS3 and NDUFS4 and NDUFS5 and NDUFS6 and NDUFS7 and NDUFS8 and NDUFV1 and NDUFV2 and NDUFV3 and TUSC3) or (NDUFA12 and NDUFA13 and MT-ND1 and MT-ND2 and MT-ND3 and MT-ND4 and MT-ND4L and MT-ND5 and MT-ND6 and NDUFA1 and NDUFA10 and NDUFA11 and NDUFA2 and NDUFA3 and COXFA4 and NDUFA5 and NDUFA6 and NDUFA7 and NDUFA8 and NDUFA9 and NDUFAB1 and NDUFB1 and NDUFB10 and NDUFB2 and NDUFB3 and NDUFB4 and NDUFB5 and NDUFB6 and NDUFB7 and NDUFB8 and NDUFB9 and NDUFC1 and NDUFC2 and NDUFS1 and NDUFS2 and NDUFS3 and NDUFS4 and NDUFS5 and NDUFS6 and NDUFS7 and NDUFS8 and NDUFV1 and NDUFV2 and NDUFV3 and TUSC3) or (NDUFA12 and NDUFA13 and MT-ND1 and MT-ND2 and MT-ND3 and MT-ND4 and MT-ND4L and MT-ND5 and MT-ND6 and NDUFA1 and NDUFA10 and NDUFA11 and NDUFA2 and NDUFA3 and COXFA4 and NDUFA5 and NDUFA6 and NDUFA7 and NDUFA8 and NDUFA9 and NDUFAB1 and NDUFB1 and NDUFB10 and NDUFB2 and NDUFB3 and NDUFB4 and NDUFB5 and NDUFB6 and NDUFB7 and NDUFB8 and NDUFB9 and NDUFC1 and NDUFC2 and NDUFS1 and NDUFS2 and NDUFS3 and NDUFS4 and NDUFS5 and NDUFS6 and NDUFS7 and NDUFS8 and NDUFV1 and NDUFV2 and NDUFV3 and TUSC3) or (NDUFA12 and NDUFA13 and MT-ND1 and MT-ND2 and MT-ND3 and MT-ND4 and MT-ND4L and MT-ND5 and MT-ND6 and NDUFA1 and NDUFA10 and NDUFA11 and NDUFA2 and NDUFA3 and COXFA4 and NDUFA5 and NDUFA6 and NDUFA7 and NDUFA8 and NDUFA9 and NDUFAB1 and NDUFB1 and NDUFB10 and NDUFB2 and NDUFB3 and NDUFB4 and NDUFB5 and NDUFB6 and NDUFB7 and NDUFB8 and NDUFB9 and NDUFC1 and NDUFC2 and NDUFS1 and NDUFS2 and NDUFS3 and NDUFS4 and NDUFS5 and NDUFS6 and NDUFS7 and NDUFS8 and NDUFV1 and NDUFV2 and NDUFV3 and TUSC3) or (NDUFA12 and NDUFA13 and MT-ND1 and MT-ND2 and MT-ND3 and MT-ND4 and MT-ND4L and MT-ND5 and MT-ND6 and NDUFA1 and NDUFA10 and NDUFA11 and NDUFA2 and NDUFA3 and COXFA4 and NDUFA5 and NDUFA6 and NDUFA7 and NDUFA8 and NDUFA9 and NDUFAB1 and NDUFB1 and NDUFB10 and NDUFB2 and NDUFB3 and NDUFB4 and NDUFB5 and NDUFB6 and NDUFB7 and NDUFB8 and NDUFB9 and NDUFC1 and NDUFC2 and NDUFS1 and NDUFS2 and NDUFS3 and NDUFS4 and NDUFS5 and NDUFS6 and NDUFS7 and NDUFS8 and NDUFV1 and NDUFV2 and NDUFV3 and TUSC3) or (NDUFA12 and NDUFA13 and MT-ND1 and MT-ND2 and MT-ND3 and MT-ND4 and MT-ND4L and MT-ND5 and MT-ND6 and NDUFA1 and NDUFA10 and NDUFA11 and NDUFA2 and NDUFA3 and COXFA4 and NDUFA5 and NDUFA6 and NDUFA7 and NDUFA8 and NDUFA9 and NDUFAB1 and NDUFB1 and NDUFB10 and NDUFB2 and NDUFB3 and NDUFB4 and NDUFB5 and NDUFB6 and NDUFB7 and NDUFB8 and NDUFB9 and NDUFC1 and NDUFC2 and NDUFS1 and NDUFS2 and NDUFS3 and NDUFS4 and NDUFS5 and NDUFS6 and NDUFS7 and NDUFS8 and NDUFV1 and NDUFV2 and NDUFV3 and TUSC3)

3. ATP synthase (four protons for one ATP), EC 3.6.3.14
   ADP [mitochondrion] + Phosphate [mitochondrion] + 4 H+ [t] => ATP [mitochondrion] + 3 H+ [mitochondrion] + H2O [mitochondrion]

4. CYOR u10m
   2 Ferricytochrome c [mitochondrion] + 2 H+ [mitochondrion] + Ubiquinol-10 [mitochondrion] => 2 Ferrocytochrome C [mitochondrion] + Ubiquinone-10 [mitochondrion] + 4 H+ [t]
   Genes: (CYC1 and MT-CYB and UQCR10 and UQCRQ and UQCR11 and UQCRB and UQCRC1 and UQCRC2 and UQCRFS1 and UQCRH) or (CYC1 and MT-CYB and UQCR10 and UQCRQ and UQCR11 and UQCRB and UQCRC1 and UQCRC2 and UQCRFS1 and UQCRH)

5. Cytochromecoxidase,mitochondrialComplexIV, EC 1.9.3.1
   4 Ferrocytochrome C [mitochondrion] + 8 H+ [mitochondrion] + O2 [mitochondrion] => 4 Ferricytochrome c [mitochondrion] + 2 H2O [mitochondrion] + 4 H+ [t]
   Genes: (UQCRC1 and UQCRH and MT-CYB and UQCR11 and UQCR10 and UQCRC2 and CYC1 and UQCRFS1 and UQCRQ and UQCRB) or (UQCRC1 and UQCRH and UQCR10 and UQCR11 and MT-CYB and UQCRC2 and UQCRFS1 and CYC1 and UQCRQ and UQCRB)

Genes: TXNRD1, NDUFA12, NDUFA13, MT-ND1, MT-ND2, MT-ND3, MT-ND4, MT-ND4L, MT-ND5, MT-ND6, NDUFA1, NDUFA10, NDUFA11, NDUFA2, NDUFA3, COXFA4, NDUFA5, NDUFA6, NDUFA7, NDUFA8, NDUFA9, NDUFAB1, NDUFB1, NDUFB10, NDUFB2, NDUFB3, NDUFB4, NDUFB5, NDUFB6, NDUFB7, NDUFB8, NDUFB9, NDUFC1, NDUFC2, NDUFS1, NDUFS2, NDUFS3, NDUFS4, NDUFS5, NDUFS6, NDUFS7, NDUFS8, NDUFV1, NDUFV2, NDUFV3, TUSC3, CYC1, MT-CYB, UQCR10, UQCRQ, UQCR11, UQCRB, UQCRC1, UQCRC2, UQCRFS1, UQCRH